Transport, Peroxisomal in Saccharomyces cerevisiae S288C
Subsystem of Results_151012_ethanol_0.25_iMM904_NADcorrected_1127_FTHFLm_YPEtoh_g_m_n_c (tlawrence3/Tasmanian-Devil), a genome-scale metabolic model of Saccharomyces cerevisiae S288C. It holds 12 reactions.
The model file names no subsystems; reactions are grouped by the subsystem or pathway that their identifiers have in BiGG, VMH, KEGG or MetaCyc, so a group may be only a fragment of its pathway.

reaction | equation | compartment | EC | gene rule | PMID
R_ACRNtp: Acetylcarnitine transport out of peroxisome | O_Acetylcarnitine [peroxisome] → O_Acetylcarnitine [cytosol] | several | - | - | -
R_AKGtp: AKG transporter  peroxisome | 2_Oxoglutarate [cytosol] ⇌ 2_Oxoglutarate [peroxisome] | several | - | - | -
R_ASPGLUtp: Aspartate glutamate peroxisomal shuttle | L_Aspartate [cytosol] + L_Glutamate [peroxisome] ⇌ L_Aspartate [peroxisome] + L_Glutamate [cytosol] | several | - | - | -
R_CRNCARtp: Carnitine acetylcarnitine carrier  peroxisomal | O_Acetylcarnitine [peroxisome] + L_Carnitine [cytosol] → O_Acetylcarnitine [cytosol] + L_Carnitine [peroxisome] | several | - | - | -
R_CRNtp: Carnitine transport into peroxsiome | L_Carnitine [cytosol] → L_Carnitine [peroxisome] | several | - | - | -
R_CYSTtp: Cystathione peroxisomal transport | L_Cystathionine [cytosol] ⇌ L_Cystathionine [peroxisome] | several | - | - | -
R_GLXtp: Glyoxylate transport  peroxisomal | Glyoxylate [cytosol] ⇌ Glyoxylate [peroxisome] | several | - | - | -
R_HCYSt2p: Homocysteine peroxisomal transport via proton symport | L_Homocysteine [cytosol] ⇌ L_Homocysteine [peroxisome] | several | - | - | -
R_TRDOXtp: Oxidized thioredoxin peroxisomal transport via diffusion | Oxidized_thioredoxin [cytosol] ⇌ Oxidized_thioredoxin [peroxisome] | several | - | - | -
R_TRDRDtp: Reduced thioredoxin peroxisomal transport via diffusion | Reduced_thioredoxin [cytosol] ⇌ Reduced_thioredoxin [peroxisome] | several | - | - | -
R_CITtap: Citratemalate antiport into peroxisome | Citrate [peroxisome] + L_Malate [cytosol] ⇌ Citrate [cytosol] + L_Malate [peroxisome] | several | - | - | -
R_MALOAAtp: Malateoxaloacetate shuttle | L_Malate [peroxisome] + Oxaloacetate [cytosol] ⇌ L_Malate [cytosol] + Oxaloacetate [peroxisome] | several | - | - | -